blankName (saracardoso/Metabolic_Models): Heme synthesis
Organism: Homo sapiens
4 reactions and 2 genes.

1. Protoporphyrinogen Oxidase, Mitochondrial (MAR01643), EC 1.3.3.4
   3 O2 + 2 protoporphyrinogen IX → 6 H2O + 2 protoporphyrin  (mitochondria)
   Genes: PPOX
   Evidence: PMID 8771201
   MetaNetX MNXR103128 Closed in the default model.

2. Ferrochelatase, Mitochondrial (MAR01044), EC 4.99.1.1
   Fe2+ + protoporphyrin → 2 H+ + heme  (mitochondria)
   Genes: FECH
   Evidence: PMID 7983009
   Rhea 22586, 22584; MetaNetX MNXR99471

3. Protoporphyrinogen Oxidase (Aerobic) (MAR11316)
   1.5 O2 + protoporphyrinogen IX → 3 H2O + protoporphyrin  (cytosol)
   Evidence: PMID 21749716
   MetaNetX MNXR103128 Closed in the default model.

4. Ferrochelatase, Cytosol (MAR11406)
   Fe2+ + protoporphyrin → 2 H+ + heme  (cytosol)
   Evidence: PMID 21749716
   MetaNetX MNXR99471